L-methionine biosynthesis II (plants) in Coprobacillus cateniformis
Subsystem of Generated by homology with MetaCyc database (JunGeng/Microbiota-D3), a genome-scale metabolic model of Coprobacillus cateniformis. It holds 3 reactions and 3 genes.

- ATP + L-homoserine => ADP + O-phospho-L-homoserine + H+ in the system. homoserine kinase (EC 2.7.1.39), encoded by thrB [WP_008787180.1]. Rhea 13985; KEGG R01771.
- 5-methyltetrahydropteroyl tri-L-glutamate + L-homocysteine <=> tetrahydropteroyl tri-L-glutamate + L-methionine in the system. cobalamin-independent homocysteine transmethylase;cobalamin-independent methionine synthase;5-methyltetrahydropteroyltriglutamate:homocysteine S-methyltransferase;homocysteine methyltransferase (EC 2.1.1.14), encoded by metE [WP_017143984.1]. Rhea 21199; KEGG R04405.
- 2-iminopropanoate + H2O => ammonium + pyruvate in the system. 2-iminopropanoate deaminase (EC 3.5.99.10), encoded by HMPREF0273_RS0114540 [WP_008788112.1]. Rhea 18614.